EMBL GEMs Alistipes obesi: Glycerophospholipid metabolism
Organism: Alistipes obesi
102 reactions and 12 genes.
The model file names no subsystems; reactions are grouped by the subsystem or pathway that their identifiers have in BiGG, VMH, KEGG or MetaCyc, so a group may be only a fragment of its pathway.

- 2-Acyl-sn-glycero-3-phosphoethanolamine (n-C16:0) + ATP + Hexadecanoate (n-C16:0) => AMP + Phosphatidylethanolamine (dihexadecanoyl, n-C16:0) + Diphosphate in the cytosol. 2-acyl-glycerophospho-ethanolamine acyltransferase (n-C16:0) (EC 2.3.1.40), encoded by WP_019130143.1.
- 2-Acyl-sn-glycero-3-phosphoglycerol (n-C16:0) + ATP + Hexadecanoate (n-C16:0) => AMP + Phosphatidylglycerol (dihexadecanoyl, n-C16:0) + Diphosphate in the cytosol. 2-acyl-glycerophospho-glycerol acyltransferase (n-C16:0), encoded by WP_019130143.1.
- Dodecanoyl-ACP (n-C12:0ACP) + H+ + Phosphate => Acyl carrier protein + Dodecanoly-phosphate (n-C12:0) in the cytosol. Acyl-(acyl carrier protein):phosphate acyltransferase (C12:0), encoded by WP_081584305.1.
- Dodecanoly-phosphate (n-C12:0) + Glycerol 3-phosphate => 1-dodecanoyl-sn-glycerol 3-phosphate + H+ + Phosphate in the cytosol. Acyl-phosphate:glycerol-3-phosphate acyltransferase (C12:0), encoded by plsY.
- 1-dodecanoyl-sn-glycerol 3-phosphate + Dodecanoyl-ACP (n-C12:0ACP) => Acyl carrier protein + 1,2-didodecanoyl-sn-glycerol 3-phosphate in the cytosol. 1-tetradecanoyl-sn-glycerol 3-phosphate O-acyltransferase (n-C12:0) (EC 2.3.1.51), encoded by FMF02_RS09860.
- CTP + H+ + 1,2-didodecanoyl-sn-glycerol 3-phosphate => CDP-1,2-didodecanoylglycerol + Diphosphate in the cytosol. CDP-diacylglycerol synthetase (n-C12:0) (EC 2.7.7.41), encoded by WP_019130504.1 or WP_019130963.1.
- CDP-1,2-didodecanoylglycerol + Glycerol 3-phosphate => CMP + H+ + Phosphatidylglycerophosphate (didodecanoyl, n-C12:0) in the cytosol. Phosphatidylglycerol synthase (n-C12:0) (EC 2.7.8.5), no gene assigned.
- CDP-1,2-didodecanoylglycerol + L-Serine => CMP + H+ + Phosphatidylserine (didodecanoyl, n-C12:0) in the cytosol. Phosphatidylserine syntase (n-C12:0) (EC 2.7.8.8), encoded by WP_019131376.1.
- H+ + Phosphatidylserine (didodecanoyl, n-C12:0) => CO2 + Phosphatidylethanolamine (didodecanoyl, n-C12:0) in the cytosol. Phosphatidylserine decarboxylase (n-C12:0) (EC 4.1.1.65), encoded by FMF02_RS00790.
- H+ + Myristoyl-ACP (n-C14:0ACP) + Phosphate => Acyl carrier protein + Tetradecanoyl-phosphate (n-C14:0) in the cytosol. Acyl-(acyl carrier protein):phosphate acyltransferase (C14:0), encoded by WP_081584305.1.
- Glycerol 3-phosphate + Tetradecanoyl-phosphate (n-C14:0) => 1-tetradecanoyl-sn-glycerol 3-phosphate + H+ + Phosphate in the cytosol. Acyl-phosphate:glycerol-3-phosphate acyltransferase (C14:0), encoded by plsY.
- 1-tetradecanoyl-sn-glycerol 3-phosphate + Myristoyl-ACP (n-C14:0ACP) => Acyl carrier protein + 1,2-ditetradecanoyl-sn-glycerol 3-phosphate in the cytosol. 1-tetradecanoyl-sn-glycerol 3-phosphate O-acyltransferase (n-C14:0) (EC 2.3.1.51), encoded by FMF02_RS09860.
- CTP + H+ + 1,2-ditetradecanoyl-sn-glycerol 3-phosphate => CDP-1,2-ditetradecanoylglycerol + Diphosphate in the cytosol. CDP-diacylglycerol synthetase (n-C14:0) (EC 2.7.7.41), encoded by WP_019130504.1 or WP_019130963.1.
- CDP-1,2-ditetradecanoylglycerol + L-Serine => CMP + H+ + Phosphatidylserine (ditetradecanoyl, n-C14:0) in the cytosol. Phosphatidylserine syntase (n-C14:0), encoded by WP_019131376.1.
- H+ + Phosphatidylserine (ditetradecanoyl, n-C14:0) => CO2 + Phosphatidylethanolamine (ditetradecanoyl, n-C14:0) in the cytosol. Phosphatidylserine decarboxylase (n-C14:0), encoded by FMF02_RS00790.
- H+ + Phosphate + Cis-tetradec-7-enoyl-[acyl-carrier protein] (n-C14:1) => Acyl carrier protein + Tetradecanoyl-phosphate (n-C14:1) in the cytosol. Acyl-(acyl carrier protein):phosphate acyltransferase (C14:1), encoded by WP_081584305.1.
- Glycerol 3-phosphate + Tetradecanoyl-phosphate (n-C14:1) => 1-tetradec-7-enoyl-sn-glycerol 3-phosphate + H+ + Phosphate in the cytosol. Acyl-phosphate:glycerol-3-phosphate acyltransferase (C14:1), encoded by plsY.
- 1-tetradec-7-enoyl-sn-glycerol 3-phosphate + Cis-tetradec-7-enoyl-[acyl-carrier protein] (n-C14:1) => Acyl carrier protein + 1,2-ditetradec-7-enoyl-sn-glycerol 3-phosphate in the cytosol. 1-tetradec-7-enoyl-sn-glycerol 3-phosphate O-acyltransferase (n-C14:1) (EC 2.3.1.51), encoded by FMF02_RS09860.
- CTP + H+ + 1,2-ditetradec-7-enoyl-sn-glycerol 3-phosphate => CDP-1,2-ditetradec-7-enoylglycerol + Diphosphate in the cytosol. CDP-diacylglycerol synthetase (n-C14:1) (EC 2.7.7.41), encoded by WP_019130963.1.
- CDP-1,2-ditetradec-7-enoylglycerol + L-Serine => CMP + H+ + Phosphatidylserine (ditetradec-7-enoyl, n-C14:1) in the cytosol. Phosphatidylserine syntase (n-C14:1), encoded by WP_019131376.1.
- H+ + Phosphatidylserine (ditetradec-7-enoyl, n-C14:1) => CO2 + Phosphatidylethanolamine (ditetradec-7-enoyl, n-C14:1) in the cytosol. Phosphatidylserine decarboxylase (n-C14:1), encoded by FMF02_RS00790.
- H+ + Palmitoyl-ACP (n-C16:0ACP) + Phosphate => Acyl carrier protein + Hexadecanoyl-phosphate (n-C16:0) in the cytosol. Acyl-(acyl carrier protein):phosphate acyltransferase (C16:0), encoded by WP_081584305.1.
- Glycerol 3-phosphate + Hexadecanoyl-phosphate (n-C16:0) => 1-hexadecanoyl-sn-glycerol 3-phosphate + H+ + Phosphate in the cytosol. Acyl-phosphate:glycerol-3-phosphate acyltransferase (C16:0), encoded by plsY.
- 1-hexadecanoyl-sn-glycerol 3-phosphate + Palmitoyl-ACP (n-C16:0ACP) => Acyl carrier protein + 1,2-dihexadecanoyl-sn-glycerol 3-phosphate in the cytosol. 1-hexadecanoyl-sn-glycerol 3-phosphate O-acyltransferase (n-C16:0) (EC 2.3.1.51), encoded by FMF02_RS09860.
- CTP + H+ + 1,2-dihexadecanoyl-sn-glycerol 3-phosphate => CDP-1,2-dihexadecanoylglycerol + Diphosphate in the cytosol. CDP-diacylglycerol synthetase (n-C16:0) (EC 2.7.7.41), encoded by WP_019130504.1 or WP_019130963.1.
- CDP-1,2-dihexadecanoylglycerol + L-Serine => CMP + H+ + Phosphatidylserine (dihexadecanoyl, n-C16:0) in the cytosol. Phosphatidylserine syntase (n-C16:0) (EC 2.7.8.8), encoded by WP_019131376.1.
- H+ + Phosphatidylserine (dihexadecanoyl, n-C16:0) => CO2 + Phosphatidylethanolamine (dihexadecanoyl, n-C16:0) in the cytosol. Phosphatidylserine decarboxylase (n-C16:0) (EC 4.1.1.65), encoded by FMF02_RS00790.
- H+ + Cis-hexadec-9-enoyl-[acyl-carrier protein] (n-C16:1) + Phosphate => Acyl carrier protein + Hexadecanoyl-phosphate (n-C16:1) in the cytosol. Acyl-(acyl carrier protein):phosphate acyltransferase (C16:1), encoded by WP_081584305.1.
- Glycerol 3-phosphate + Hexadecanoyl-phosphate (n-C16:1) => 1-hexadec-9-enoyl-sn-glycerol 3-phosphate + H+ + Phosphate in the cytosol. Acyl-phosphate:glycerol-3-phosphate acyltransferase (C16:1), encoded by plsY.
- 1-hexadec-9-enoyl-sn-glycerol 3-phosphate + Cis-hexadec-9-enoyl-[acyl-carrier protein] (n-C16:1) => Acyl carrier protein + 1,2-dihexadec-9-enoyl-sn-glycerol 3-phosphate in the cytosol. 1-hexadec-7-enoyl-sn-glycerol 3-phosphate O-acyltransferase (n-C16:1) (EC 2.3.1.51), encoded by FMF02_RS09860.
- CTP + H+ + 1,2-dihexadec-9-enoyl-sn-glycerol 3-phosphate => CDP-1,2-dihexadec-9-enoylglycerol + Diphosphate in the cytosol. CDP-diacylglycerol synthetase (n-C16:1) (EC 2.7.7.41), encoded by WP_019130504.1 or WP_019130963.1.
- CDP-1,2-dihexadec-9-enoylglycerol + Glycerol 3-phosphate => CMP + H+ + Phosphatidylglycerophosphate (dihexadec-9-enoyl, n-C16:1) in the cytosol. Phosphatidylglycerol synthase (n-C16:1) (EC 2.7.8.5), no gene assigned.
- CDP-1,2-dihexadec-9-enoylglycerol + L-Serine => CMP + H+ + Phosphatidylserine (dihexadec-9-enoyl, n-C16:1) in the cytosol. Phosphatidylserine syntase (n-C16:1) (EC 2.7.8.8), encoded by WP_019131376.1.
- H+ + Phosphatidylserine (dihexadec-9-enoyl, n-C16:1) => CO2 + Phosphatidylethanolamine (dihexadec-9enoyl, n-C16:1) in the cytosol. Phosphatidylserine decarboxylase (n-C16:1) (EC 4.1.1.65), encoded by FMF02_RS00790.
- H+ + Octadecanoyl-ACP (n-C18:0ACP) + Phosphate => Acyl carrier protein + Octadecanoyl-phosphate (n-C18:0) in the cytosol. Acyl-(acyl carrier protein):phosphate acyltransferase (C18:0), encoded by WP_081584305.1.
- Glycerol 3-phosphate + Octadecanoyl-phosphate (n-C18:0) => 1-octadecanoyl-sn-glycerol 3-phosphate + H+ + Phosphate in the cytosol. Acyl-phosphate:glycerol-3-phosphate acyltransferase (C18:0), encoded by plsY.
- 1-octadecanoyl-sn-glycerol 3-phosphate + Octadecanoyl-ACP (n-C18:0ACP) => Acyl carrier protein + 1,2-dioctadecanoyl-sn-glycerol 3-phosphate in the cytosol. 1-octadecanoyl-sn-glycerol 3-phosphate O-acyltransferase (n-C18:0) (EC 2.3.1.51), encoded by FMF02_RS09860.
- CTP + H+ + 1,2-dioctadecanoyl-sn-glycerol 3-phosphate => CDP-1,2-dioctadecanoylglycerol + Diphosphate in the cytosol. CDP-diacylglycerol synthetase (n-C18:0) (EC 2.7.7.41), encoded by WP_019130504.1 or WP_019130963.1.
- CDP-1,2-dioctadecanoylglycerol + L-Serine => CMP + H+ + Phosphatidylserine (dioctadecanoyl, n-C18:0) in the cytosol. Phosphatidylserine syntase (n-C18:0) (EC 2.7.8.8), encoded by WP_019131376.1.
- H+ + Phosphatidylserine (dioctadecanoyl, n-C18:0) => CO2 + Phosphatidylethanolamine (dioctadecanoyl, n-C18:0) in the cytosol. Phosphatidylserine decarboxylase (n-C18:0) (EC 4.1.1.65), encoded by FMF02_RS00790.
- H+ + Cis-octadec-11-enoyl-[acyl-carrier protein] (n-C18:1) + Phosphate => Acyl carrier protein + Octadecanoyl-phosphate (n-C18:1) in the cytosol. Acyl-(acyl carrier protein):phosphate acyltransferase (C18:1), encoded by WP_081584305.1.
- Glycerol 3-phosphate + Octadecanoyl-phosphate (n-C18:1) => 1-octadec-11-enoyl-sn-glycerol 3-phosphate + H+ + Phosphate in the cytosol. Acyl-phosphate:glycerol-3-phosphate acyltransferase (C18:1), encoded by plsY.
- 1-octadec-11-enoyl-sn-glycerol 3-phosphate + Cis-octadec-11-enoyl-[acyl-carrier protein] (n-C18:1) => Acyl carrier protein + 1,2-dioctadec-11-enoyl-sn-glycerol 3-phosphate in the cytosol. 1-octadec-7-enoyl-sn-glycerol 3-phosphate O-acyltransferase (n-C18:1) (EC 2.3.1.51), encoded by FMF02_RS09860.
- CTP + H+ + 1,2-dioctadec-11-enoyl-sn-glycerol 3-phosphate => CDP-1,2-dioctadec-11-enoylglycerol + Diphosphate in the cytosol. CDP-diacylglycerol synthetase (n-C18:1) (EC 2.7.7.41), encoded by WP_019130504.1 or WP_019130963.1.
- CDP-1,2-dioctadec-11-enoylglycerol + Glycerol 3-phosphate => CMP + H+ + Phosphatidylglycerophosphate (dioctadec-11-enoyl, n-C18:1) in the cytosol. Phosphatidylglycerol synthase (n-C18:1) (EC 2.7.8.5), no gene assigned.
- CDP-1,2-dioctadec-11-enoylglycerol + L-Serine => CMP + H+ + Phosphatidylserine (dioctadec-11-enoyl, n-C18:1) in the cytosol. Phosphatidylserine syntase (n-C18:1) (EC 2.7.8.8), encoded by WP_019131376.1.
- H+ + Phosphatidylserine (dioctadec-11-enoyl, n-C18:1) => CO2 + Phosphatidylethanolamine (dioctadec-11-enoyl, n-C18:1) in the cytosol. Phosphatidylserine decarboxylase (n-C18:1) (EC 4.1.1.65), encoded by FMF02_RS00790.
- 1,2-Diacyl-sn-glycerol (dihexadec-9-enoyl, n-C16:1) + ATP => ADP + H+ + 1,2-dihexadec-9-enoyl-sn-glycerol 3-phosphate in the cytosol. Diacylglycerol kinase (n-C16:1), no gene assigned.
- 1,2-Diacyl-sn-glycerol (dioctadec-11-enoyl, n-C18:1) + ATP => ADP + H+ + 1,2-dioctadec-11-enoyl-sn-glycerol 3-phosphate in the cytosol. Diacylglycerol kinase (n-C18:1), no gene assigned.
- 2-octadecanoyl-sn-glycerol 3-phosphate + H2O => Glycerol 3-phosphate + 2 H+ + Octadecanoate (n-C18:0) in the cytosol. Lysophospholipase L2 (2-acylglycerophosphotidate, n-C18:0) (EC 3.1.1.5), no gene assigned.
- Dodecanoyl-ACP (n-C12:0ACP) + Glycerol 3-phosphate => 1-dodecanoyl-sn-glycerol 3-phosphate + Acyl carrier protein in the cytosol. Glycerol-3-phosphate acyltransferase (C12:0) (EC 2.3.1.15), encoded by WP_081584305.1.
- Glycerol 3-phosphate + Myristoyl-ACP (n-C14:0ACP) => 1-tetradecanoyl-sn-glycerol 3-phosphate + Acyl carrier protein in the cytosol. Glycerol-3-phosphate acyltransferase (C14:0) (EC 2.3.1.15), encoded by WP_081584305.1.
- Glycerol 3-phosphate + Palmitoyl-ACP (n-C16:0ACP) => 1-hexadecanoyl-sn-glycerol 3-phosphate + Acyl carrier protein in the cytosol. Glycerol-3-phosphate acyltransferase (C16:0) (EC 2.3.1.15), encoded by WP_081584305.1.
- Glycerol 3-phosphate + Cis-hexadec-9-enoyl-[acyl-carrier protein] (n-C16:1) => 1-hexadec-9-enoyl-sn-glycerol 3-phosphate + Acyl carrier protein in the cytosol. Glycerol-3-phosphate acyltransferase (C16:1) (EC 2.3.1.15), encoded by WP_081584305.1.
- Glycerol 3-phosphate + Octadecanoyl-ACP (n-C18:0ACP) => 1-octadecanoyl-sn-glycerol 3-phosphate + Acyl carrier protein in the cytosol. Glycerol-3-phosphate acyltransferase (C18:0) (EC 2.3.1.15), encoded by WP_081584305.1.
- Glycerol 3-phosphate + Cis-octadec-11-enoyl-[acyl-carrier protein] (n-C18:1) => 1-octadec-11-enoyl-sn-glycerol 3-phosphate + Acyl carrier protein in the cytosol. Glycerol-3-phosphate acyltransferase (C18:1) (EC 2.3.1.15), encoded by WP_081584305.1.
- Glycerol 3-phosphate + NAD+ <=> Dihydroxyacetone phosphate + H+ + NADH in the cytosol. Glycerol-3-phosphate dehydrogenase (NAD) (EC 1.1.1.94), encoded by FMF02_RS03755.
- 2-Acyl-sn-glycero-3-phosphoethanolamine (n-C18:0) + ATP + Octadecanoate (n-C18:0) => AMP + Phosphatidylethanolamine (dioctadecanoyl, n-C18:0) + Diphosphate in the cytosol. 2-acyl-glycerophospho-ethanolamine acyltransferase (n-C18:0) (EC 2.3.1.40), encoded by WP_019130143.1.
- 2-Acyl-sn-glycero-3-phosphoglycerol (n-C18:0) + ATP + Octadecanoate (n-C18:0) => AMP + Phosphatidylglycerol (dioctadecanoyl, n-C18:0) + Diphosphate in the cytosol. 2-acyl-glycerophospho-glycerol acyltransferase (n-C18:0), encoded by WP_019130143.1.
- 2-Acyl-sn-glycero-3-phosphoethanolamine (n-C12:0) + H2O => Dodecanoate (n-C12:0) + Sn-Glycero-3-phosphoethanolamine + H+ in the cytosol. Lysophospholipase L2 (2-acylglycerophosphoethanolamine, n-C12:0), no gene assigned.
- 2-Acyl-sn-glycero-3-phosphoethanolamine (n-C12:0) + ATP + Dodecanoate (n-C12:0) => AMP + Phosphatidylethanolamine (didodecanoyl, n-C12:0) + Diphosphate in the cytosol. 2-acyl-glycerophospho-ethanolamine acyltransferase (n-C12:0), encoded by WP_019130143.1.
- 2-Acyl-sn-glycero-3-phosphoglycerol (n-C12:0) + ATP + Dodecanoate (n-C12:0) => AMP + Phosphatidylglycerol (didodecanoyl, n-C12:0) + Diphosphate in the cytosol. 2-acyl-glycerophospho-glycerol acyltransferase (n-C12:0), encoded by WP_019130143.1.
- Sn-Glycero-3-phosphoethanolamine + H2O => Ethanolamine + Glycerol 3-phosphate + H+ in the cytosol. Glycerophosphodiester phosphodiesterase (Glycerophosphoethanolamine) (EC 3.1.4.46), encoded by WP_019130094.1 or WP_019130203.1 or WP_019131423.1.
- 2-Acyl-sn-glycero-3-phosphoethanolamine (n-C14:0) + H2O => Sn-Glycero-3-phosphoethanolamine + H+ + Tetradecanoate (n-C14:0) in the cytosol. Lysophospholipase L2 (2-acylglycerophosphoethanolamine, n-C14:0), no gene assigned.
- 2-Acyl-sn-glycero-3-phosphoethanolamine (n-C14:0) + ATP + Tetradecanoate (n-C14:0) => AMP + Phosphatidylethanolamine (ditetradecanoyl, n-C14:0) + Diphosphate in the cytosol. 2-acyl-glycerophospho-ethanolamine acyltransferase (n-C14:0), encoded by WP_019130143.1.
- 2-Acyl-sn-glycero-3-phosphoglycerol (n-C14:0) + ATP + Tetradecanoate (n-C14:0) => AMP + Phosphatidylglycerol (ditetradecanoyl, n-C14:0) + Diphosphate in the cytosol. 2-acyl-glycerophospho-glycerol acyltransferase (n-C14:0), encoded by WP_019130143.1.
- 2-Acyl-sn-glycero-3-phosphoethanolamine (n-C14:1) + H2O => Sn-Glycero-3-phosphoethanolamine + H+ + Tetradecenoate (n-C14:1) in the cytosol. Lysophospholipase L2 (2-acylglycerophosphoethanolamine, n-C14:1), no gene assigned.
- 2-Acyl-sn-glycero-3-phosphoethanolamine (n-C14:1) + ATP + Tetradecenoate (n-C14:1) => AMP + Phosphatidylethanolamine (ditetradec-7-enoyl, n-C14:1) + Diphosphate in the cytosol. 2-acyl-glycerophospho-ethanolamine acyltransferase (n-C14:1), encoded by WP_019130143.1.
- 2-Acyl-sn-glycero-3-phosphoglycerol (n-C14:1) + ATP + Tetradecenoate (n-C14:1) => AMP + Phosphatidylglycerol (ditetradec-7-enoyl, n-C14:1) + Diphosphate in the cytosol. 2-acyl-glycerophospho-glycerol acyltransferase (n-C14:1), encoded by WP_019130143.1.
- 2-Acyl-sn-glycero-3-phosphoethanolamine (n-C18:0) + H2O => Sn-Glycero-3-phosphoethanolamine + H+ + Octadecanoate (n-C18:0) in the cytosol. Lysophospholipase L2 (2-acylglycerophosphoethanolamine, n-C18:0) (EC 3.1.1.5), no gene assigned.
- 2-Acyl-sn-glycero-3-phosphoglycerol (n-C12:0) + H2O => Dodecanoate (n-C12:0) + Glycerophosphoglycerol + H+ in the cytosol. Lysophospholipase L2 (2-acylglycerophosphoglycerol, n-C12:0), no gene assigned.
- Glycerophosphoglycerol + H2O => Glycerol + Glycerol 3-phosphate + H+ in the cytosol. Glycerophosphodiester phosphodiesterase (Glycerophosphoglycerol) (EC 3.1.4.46), encoded by WP_019130094.1 or WP_019130203.1 or WP_019131423.1.
- 2-Acyl-sn-glycero-3-phosphoglycerol (n-C16:1) + H2O => Glycerophosphoglycerol + H+ + Hexadecenoate (n-C16:1) in the cytosol. Lysophospholipase L2 (2-acylglycerophosphoglycerol, n-C16:1), no gene assigned.
- 2-Acyl-sn-glycero-3-phosphoglycerol (n-C16:1) + ATP + Hexadecenoate (n-C16:1) => AMP + Phosphatidylglycerol (dihexadec-9-enoyl, n-C16:1) + Diphosphate in the cytosol. 2-acyl-glycerophospho-glycerol acyltransferase (n-C16:1), encoded by WP_019130143.1.
- 2-Acyl-sn-glycero-3-phosphoglycerol (n-C18:1) + H2O => Glycerophosphoglycerol + H+ + Octadecenoate (n-C18:1) in the cytosol. Lysophospholipase L2 (2-acylglycerophosphoglycerol, n-C18:1), no gene assigned.
- 2-Acyl-sn-glycero-3-phosphoglycerol (n-C18:1) + ATP + Octadecenoate (n-C18:1) => AMP + Phosphatidylglycerol (dioctadec-11-enoyl, n-C18:1) + Diphosphate in the cytosol. 2-acyl-glycerophospho-glycerol acyltransferase (n-C18:1), encoded by WP_019130143.1.
- H2O + 1,2-dihexadec-9-enoyl-sn-glycerol 3-phosphate => 1,2-Diacyl-sn-glycerol (dihexadec-9-enoyl, n-C16:1) + Phosphate in the periplasm. Phosphatidate phosphatase (periplasmic, n-C16:1), no gene assigned.
- H2O + 1,2-dioctadec-11-enoyl-sn-glycerol 3-phosphate => 1,2-Diacyl-sn-glycerol (dioctadec-11-enoyl, n-C18:1) + Phosphate in the periplasm. Phosphatidate phosphatase (periplasmic, n-C18:1), no gene assigned.
- H2O + Phosphatidylglycerophosphate (didodecanoyl, n-C12:0) => Phosphatidylglycerol (didodecanoyl, n-C12:0) + Phosphate in the periplasm. Phosphatidylglycerol phosphate phosphatase (periplasm, n-C14:0) (EC 3.1.3.27), no gene assigned.
- H2O + Phosphatidylglycerol (didodecanoyl, n-C12:0) => 2-Acyl-sn-glycero-3-phosphoglycerol (n-C12:0) + Dodecanoate (n-C12:0) + H+ in the periplasm. Phospholipase A1 (phosphatidylglycerol, n-C12:0) (periplasm), no gene assigned.
- H2O + Phosphatidylglycerophosphate (dihexadec-9-enoyl, n-C16:1) => Phosphatidylglycerol (dihexadec-9-enoyl, n-C16:1) + Phosphate in the periplasm. Phosphatidylglycerol phosphate phosphatase (periplasm, n-C16:1) (EC 3.1.3.27), no gene assigned.
- H2O + Phosphatidylglycerol (dihexadec-9-enoyl, n-C16:1) => 2-Acyl-sn-glycero-3-phosphoglycerol (n-C16:1) + H+ + Hexadecenoate (n-C16:1) in the periplasm. Phospholipase A1 (phosphatidylglycerol, n-C16:1) (periplasm), no gene assigned.
- H2O + Phosphatidylglycerophosphate (dioctadec-11-enoyl, n-C18:1) => Phosphatidylglycerol (dioctadec-11-enoyl, n-C18:1) + Phosphate in the periplasm. Phosphatidylglycerol phosphate phosphatase (periplasm, n-C18:1) (EC 3.1.3.27), no gene assigned.
- H2O + Phosphatidylglycerol (dioctadec-11-enoyl, n-C18:1) => 2-Acyl-sn-glycero-3-phosphoglycerol (n-C18:1) + H+ + Octadecenoate (n-C18:1) in the periplasm. Phospholipase A1 (phosphatidylglycerol, n-C18:1) (periplasm), no gene assigned.
- H2O + 1,2-dioctadecanoyl-sn-glycerol 3-phosphate => 2-octadecanoyl-sn-glycerol 3-phosphate + Octadecanoate (n-C18:0) in the periplasm. Phospholipase A1 (phosphatidate, n-C18:0) (periplasm) (EC 3.1.1.32), no gene assigned.
- H2O + Phosphatidylethanolamine (didodecanoyl, n-C12:0) => 2-Acyl-sn-glycero-3-phosphoethanolamine (n-C12:0) + Dodecanoate (n-C12:0) + H+ in the periplasm. Phospholipase A1 (phosphatidylethanolamine, n-C12:0) (periplasm), no gene assigned.
- H2O + Phosphatidylethanolamine (ditetradecanoyl, n-C14:0) => 2-Acyl-sn-glycero-3-phosphoethanolamine (n-C14:0) + H+ + Tetradecanoate (n-C14:0) in the periplasm. Phospholipase A1 (phosphatidylethanolamine, n-C14:0) (periplasm), no gene assigned.
- H2O + Phosphatidylethanolamine (ditetradec-7-enoyl, n-C14:1) => 2-Acyl-sn-glycero-3-phosphoethanolamine (n-C14:1) + H+ + Tetradecenoate (n-C14:1) in the periplasm. Phospholipase A1 (phosphatidylethanolamine, n-C14:1) (periplasm), no gene assigned.
- H2O + Phosphatidylethanolamine (dioctadecanoyl, n-C18:0) => 2-Acyl-sn-glycero-3-phosphoethanolamine (n-C18:0) + H+ + Octadecanoate (n-C18:0) in the periplasm. Phospholipase A1 (phosphatidylethanolamine, n-C18:0) (periplasm) (EC 3.1.1.32), no gene assigned.
- H2O + Phosphatidylglycerol (ditetradecanoyl, n-C14:0) => 2-Acyl-sn-glycero-3-phosphoglycerol (n-C14:0) + H+ + Tetradecanoate (n-C14:0) in the periplasm. Phospholipase A1 (phosphatidylglycerol, n-C14:0) (periplasm), no gene assigned.
- H2O + Phosphatidylglycerol (ditetradec-7-enoyl, n-C14:1) => 2-Acyl-sn-glycero-3-phosphoglycerol (n-C14:1) + H+ + Tetradecenoate (n-C14:1) in the periplasm. Phospholipase A1 (phosphatidylglycerol, n-C14:1) (periplasm), no gene assigned.
- H2O + Phosphatidylglycerol (dihexadecanoyl, n-C16:0) => 2-Acyl-sn-glycero-3-phosphoglycerol (n-C16:0) + H+ + Hexadecanoate (n-C16:0) in the periplasm. Phospholipase A1 (phosphatidylglycerol, n-C16:0) (periplasm), no gene assigned.
- H2O + Phosphatidylglycerol (dioctadecanoyl, n-C18:0) => 2-Acyl-sn-glycero-3-phosphoglycerol (n-C18:0) + H+ + Octadecanoate (n-C18:0) in the periplasm. Phospholipase A1 (phosphatidylglycerol, n-C18:0) (periplasm), no gene assigned.
- H2O + 1,2-didodecanoyl-sn-glycerol 3-phosphate => 1-dodecanoyl-sn-glycerol 3-phosphate + Dodecanoate (n-C12:0) + H+ in the periplasm. Phospholipase A2 (phosphatidate, n-C12:0) (periplasm) (EC 3.1.1.4), no gene assigned.
- 1-dodecanoyl-sn-glycerol 3-phosphate + H2O => Dodecanoate (n-C12:0) + Glycerol 3-phosphate + H+ in the periplasm. Lysophospholipase L1 (2-acylglycerophosphotidate, n-C12:0) (periplasm) (EC 3.1.1.5), no gene assigned.
- H2O + 1,2-ditetradecanoyl-sn-glycerol 3-phosphate => 1-tetradecanoyl-sn-glycerol 3-phosphate + H+ + Tetradecanoate (n-C14:0) in the periplasm. Phospholipase A2 (phosphatidate, n-C14:0) (periplasm) (EC 3.1.1.4), no gene assigned.
- 1-tetradecanoyl-sn-glycerol 3-phosphate + H2O => Glycerol 3-phosphate + H+ + Tetradecanoate (n-C14:0) in the periplasm. Lysophospholipase L1 (2-acylglycerophosphotidate, n-C14:0) (periplasm) (EC 3.1.1.5), no gene assigned.
- H2O + 1,2-dihexadecanoyl-sn-glycerol 3-phosphate => 1-hexadecanoyl-sn-glycerol 3-phosphate + H+ + Hexadecanoate (n-C16:0) in the periplasm. Phospholipase A2 (phosphatidate, n-C16:0) (periplasm) (EC 3.1.1.4), no gene assigned.
- 1-hexadecanoyl-sn-glycerol 3-phosphate + H2O => Glycerol 3-phosphate + H+ + Hexadecanoate (n-C16:0) in the periplasm. Lysophospholipase L1 (2-acylglycerophosphotidate, n-C16:0) (periplasm) (EC 3.1.1.5), no gene assigned.
- H2O + Phosphatidylethanolamine (dihexadecanoyl, n-C16:0) => 1-Acyl-sn-glycero-3-phosphoethanolamine (n-C16:0) + H+ + Hexadecanoate (n-C16:0) in the periplasm. Phospholipase A2 (phosphatidylethanolamine, n-C16:0) (periplasm), no gene assigned.
- 1-Acyl-sn-glycero-3-phosphoethanolamine (n-C16:0) + H2O => Sn-Glycero-3-phosphoethanolamine + H+ + Hexadecanoate (n-C16:0) in the periplasm. Lysophospholipase L1 (2-acylglycerophosphoethanolamine, n-C16:0) (periplasm), no gene assigned.
- 5 H+ + 3 NADH + Sulfite => 3 H2O + Hydrogen sulfide + 3 NAD+ in the cytosol. Sulfite reductase, no gene assigned.